Glucosinolate biosynthesis in Actinomyces israelii
Subsystem of 1659.4 (emmamglass/PATHGENN), a genome-scale metabolic model of Actinomyces israelii. It holds 6 reactions and 1 gene.
The model file names no subsystems; reactions are grouped by the subsystem or pathway that their identifiers have in BiGG, VMH, KEGG or MetaCyc, so a group may be only a fragment of its pathway.
The model names genes by KEGG entries, such as air:NCTC12972_01132. These are probably homologs, not this organism's own genes.

1. 2-(2'-methylthio)ethylmalate hydroxymutase, EC 5.4.4.-
   2-(2'-Methylthio)ethylmalate <-> 3-(2'-Methylthio)ethylmalate  (cytosol)
   Genes: air:NCTC12972_01132

2. 2-(3'-methylthio)heptylmalate hydroxymutase, EC 5.4.4.-
   2-(7'-Methylthio)heptylmalate <-> 3-(7'-Methylthio)heptylmalate  (cytosol)
   Genes: air:NCTC12972_01132

3. 2-(3'-methylthio)butylmalate hydroxymutase, EC 5.4.4.-
   2-(4'-Methylthio)butylmalate <-> 3-(4'-Methylthio)butylmalate  (cytosol)
   Genes: air:NCTC12972_01132

4. 2-(3'-methylthio)pentylmalate hydroxymutase, EC 5.4.4.-
   2-(5'-Methylthio)pentylmalate <-> 3-(5'-Methylthio)pentylmalate  (cytosol)
   Genes: air:NCTC12972_01132

5. 2-(3'-methylthio)hexylmalate hydroxymutase, EC 5.4.4.-
   2-(6'-Methylthio)hexylmalate <-> 3-(6'-Methylthio)hexylmalate  (cytosol)
   Genes: air:NCTC12972_01132

6. 2-(3'-methylthio)propylmalate hydroxymutase, EC 5.4.4.-
   2-(3'-Methylthio)propylmalate <-> 3-(3'-Methylthio)propylmalate  (cytosol)
   Genes: air:NCTC12972_01132